One subsystem of Lactobacillus salivarius strain KLA001 (Tjmoutinho/Lactobacillus), a genome-scale metabolic model of Ligilactobacillus salivarius: 8 reactions and 7 genes.
The model file names no subsystems; reactions are grouped by the subsystem or pathway that their identifiers have in BiGG, VMH, KEGG or MetaCyc, so a group may be only a fragment of its pathway.

reaction | equation | compartment | EC | gene rule | PMID
Nicotinamide amidohydrolase | H2O + Nicotinamide => NH3 + Niacin | cytosol | 3.5.1.19, 3.5.1.4 | 1624__SBML_DOTfSBML_DOT__peg_._1071 | -
Nicotinate D-ribonucleotide:diphosphate phosphoribosyltransferase | PPi + Nicotinate ribonucleotide <=> PRPP + Niacin | cytosol | 2.4.2.11 | 1624__SBML_DOTfSBML_DOT__peg_._493 | -
Nicotinate-nucleotide:pyrophosphate phosphoribosyltransferase (carboxylating) | H+ + PRPP + Quinolinate => CO2 + PPi + Nicotinate ribonucleotide | cytosol | 2.4.2.19 | 1624__SBML_DOTfSBML_DOT__peg_._816 | -
ATP:nicotinamide-nucleotide adenylyltransferase | ATP + Nicotinate ribonucleotide <=> PPi + Deamido-NAD | cytosol | 2.7.7.1, 2.7.7.18 | 1624__SBML_DOTfSBML_DOT__peg_._1590 or 1624__SBML_DOTfSBML_DOT__peg_._1590 | -
deamido-NAD+:ammonia ligase (AMP-forming) | ATP + NH3 + Deamido-NAD => NAD + PPi + AMP + 2 H+ | cytosol | 6.3.1.5, 6.3.5.1 | 1624__SBML_DOTfSBML_DOT__peg_._492 | -
ATP:N-ribosylnicotinamide 5'-phosphotransferase | ATP + N-Ribosylnicotinamide <=> ADP + H+ + Nicotinamide ribonucleotide | cytosol | 2.7.1.22 | 1624__SBML_DOTfSBML_DOT__peg_._85 | -
ATP:nicotinamide-nucleotide adenylyltransferase | ATP + Nicotinamide ribonucleotide <=> NAD + PPi | cytosol | 2.7.7.1, 2.7.7.18 | 1624__SBML_DOTfSBML_DOT__peg_._1590 | -
ATP:NAD+ 2'-phosphotransferase | ATP + NAD <=> NADP + ADP + H+ | cytosol | 2.7.1.23 | 1624__SBML_DOTfSBML_DOT__peg_._811 | -

Genes: 1624__SBML_DOTfSBML_DOT__peg_._816, 1624__SBML_DOTfSBML_DOT__peg_._1071, 1624__SBML_DOTfSBML_DOT__peg_._1590, 1624__SBML_DOTfSBML_DOT__peg_._493, 1624__SBML_DOTfSBML_DOT__peg_._85, 1624__SBML_DOTfSBML_DOT__peg_._811, 1624__SBML_DOTfSBML_DOT__peg_._492

Subsystem: Nicotinate and nicotinamide metabolism